The Consensus Genome-Scale Metabolic Model of Yeast (hongzhonglu/digital_cell_course): Glycerolipid metabolism (part 2 of 2)
Organism: Saccharomyces cerevisiae S288C
195 reactions and 23 genes.

93. D-Glyceraldehyde:NAD+ oxidoreductase, EC 1.2.1.3
   D-glyceraldehyde + H2O + NAD ⇌ 2 H+ + NADH + D-Glycerate  (cytoplasm)
   Genes: HFD1
   KEGG R01752; MetaNetX MNXR100310
   Note: added after new annotation (PR #142)

94. Glycerol-2-phosphate phosphohydrolase, EC 3.1.3.19
   H2O + glycerol 2-phosphate(2-) → glycerol + phosphate  (cytoplasm)
   KEGG R01043; MetaNetX MNXR99852
   Note: added after the Biolog update (PR #149); rhea:13105;glycerol 2-phosphate(2-)_P Source

95. glycerol-1-phosphate phosphohydrolase
   H2O + glycerol 1-phosphate → glycerol + phosphate  (cytoplasm)
   Genes: GPP1 or GPP2
   KEGG R08658; MetaNetX MNXR112173
   Note: added after the Biolog update (PR #149); glycerol 1-phosphate_P Source

96. PA phosphatase (1-16:0, 2-16:1), vacuolar membrane, EC 3.1.3.4, 3.1.3.81
   phosphatidate (1-16:0, 2-16:1) + H2O → phosphate + diglyceride (1-16:0, 2-16:1) + 2 H+  (vacuolar membrane)
   Genes: DPP1
   Evidence: PMID 22345606
   Note: model.S(1658,1044) curated (PR #222)

97. PA phosphatase (1-16:0, 2-18:1), vacuolar membrane, EC 3.1.3.4, 3.1.3.81
   H2O + phosphatidate (1-16:0, 2-18:1) → phosphate + diglyceride (1-16:0, 2-18:1) + 2 H+  (vacuolar membrane)
   Genes: DPP1
   Evidence: PMID 22345606
   Note: model.S(1658,1045) curated (PR #222)

98. PA phosphatase (1-16:1, 2-16:1), vacuolar membrane, EC 3.1.3.4, 3.1.3.81
   H2O + phosphatidate (1-16:1, 2-16:1) → phosphate + diglyceride (1-16:1, 2-16:1) + 2 H+  (vacuolar membrane)
   Genes: DPP1
   Evidence: PMID 22345606
   Note: model.S(1658,1046) curated (PR #222)

99. PA phosphatase (1-16:1, 2-18:1), vacuolar membrane, EC 3.1.3.4, 3.1.3.81
   H2O + phosphatidate (1-16:1, 2-18:1) → phosphate + diglyceride (1-16:1, 2-18:1) + 2 H+  (vacuolar membrane)
   Genes: DPP1
   Evidence: PMID 22345606
   Note: model.S(1658,1047) curated (PR #222)

100. PA phosphatase (1-18:0, 2-16:1), vacuolar membrane, EC 3.1.3.4, 3.1.3.81
   H2O + phosphatidate (1-18:0, 2-16:1) → phosphate + diglyceride (1-18:0, 2-16:1) + 2 H+  (vacuolar membrane)
   Genes: DPP1
   Evidence: PMID 22345606
   Note: model.S(1658,1048) curated (PR #222)

101. PA phosphatase (1-18:0, 2-18:1), vacuolar membrane, EC 3.1.3.4, 3.1.3.81
   H2O + phosphatidate (1-18:0, 2-18:1) → phosphate + diglyceride (1-18:0, 2-18:1) + 2 H+  (vacuolar membrane)
   Genes: DPP1
   Evidence: PMID 22345606
   Note: model.S(1658,1049) curated (PR #222)

102. PA phosphatase (1-18:1, 2-16:1), vacuolar membrane, EC 3.1.3.4, 3.1.3.81
   H2O + phosphatidate (1-18:1, 2-16:1) → phosphate + diglyceride (1-18:1, 2-16:1) + 2 H+  (vacuolar membrane)
   Genes: DPP1
   Evidence: PMID 22345606
   Note: model.S(1658,1050) curated (PR #222)

103. PA phosphatase (1-18:1, 2-18:1), vacuolar membrane, EC 3.1.3.4, 3.1.3.81
   H2O + phosphatidate (1-18:1, 2-18:1) → phosphate + diglyceride (1-18:1, 2-18:1) + 2 H+  (vacuolar membrane)
   Genes: DPP1
   Evidence: PMID 22345606
   Note: model.S(1658,1051) curated (PR #222)

104. diacylglycerol acyltransferase (1-16:0, 2-16:1, 3-16:0), lipid particle, EC 2.3.1.20, 2.3.1.22
   palmitoyl-CoA + diglyceride (1-16:0, 2-16:1) → CoA + triglyceride (1-16:0, 2-16:1, 3-16:0)  (lipid particle)
   Genes: DGA1
   Evidence: PMID 22345606

105. TAG lipase (1-16:0, 2-16:1, 3-16:0), lipid particle, EC 3.1.1.-, 3.1.1.3
   triglyceride (1-16:0, 2-16:1, 3-16:0) + H2O → H+ + palmitate + diglyceride (1-16:0, 2-16:1)  (lipid particle)
   Genes: LDH1 or TGL4 or TGL3 or TGL5 or ATG15
   Evidence: PMID 22345606

106. diacylglycerol acyltransferase (1-16:0, 2-16:1, 3-16:1), lipid particle, EC 2.3.1.20, 2.3.1.22
   palmitoleoyl-CoA(4-) + diglyceride (1-16:0, 2-16:1) → CoA + triglyceride (1-16:0, 2-16:1, 3-16:1)  (lipid particle)
   Genes: DGA1
   Evidence: PMID 22345606

107. TAG lipase (1-16:0, 2-16:1, 3-16:1), lipid particle, EC 3.1.1.-, 3.1.1.3
   triglyceride (1-16:0, 2-16:1, 3-16:1) + H2O → H+ + palmitoleate + diglyceride (1-16:0, 2-16:1)  (lipid particle)
   Genes: LDH1 or TGL4 or TGL3 or TGL5
   Evidence: PMID 22345606

108. diacylglycerol acyltransferase (1-16:0, 2-16:1, 3-18:0), lipid particle, EC 2.3.1.20, 2.3.1.22
   stearoyl-CoA + diglyceride (1-16:0, 2-16:1) → CoA + triglyceride (1-16:0, 2-16:1, 3-18:0)  (lipid particle)
   Genes: DGA1
   Evidence: PMID 22345606

109. TAG lipase (1-16:0, 2-16:1, 3-18:0), lipid particle, EC 3.1.1.-, 3.1.1.3
   triglyceride (1-16:0, 2-16:1, 3-18:0) + H2O → H+ + stearate + diglyceride (1-16:0, 2-16:1)  (lipid particle)
   Genes: LDH1 or TGL4 or TGL3 or TGL5
   Evidence: PMID 22345606

110. diacylglycerol acyltransferase (1-16:0, 2-16:1, 3-18:1), lipid particle, EC 2.3.1.20, 2.3.1.22
   oleoyl-CoA + diglyceride (1-16:0, 2-16:1) → CoA + triglyceride (1-16:0, 2-16:1, 3-18:1)  (lipid particle)
   Genes: DGA1
   Evidence: PMID 22345606

111. TAG lipase (1-16:0, 2-16:1, 3-18:1), lipid particle, EC 3.1.1.-, 3.1.1.3
   triglyceride (1-16:0, 2-16:1, 3-18:1) + H2O → H+ + oleate + diglyceride (1-16:0, 2-16:1)  (lipid particle)
   Genes: LDH1 or TGL4 or TGL3 or TGL5
   Evidence: PMID 22345606

112. DAG lipase (1-16:0, 2-16:1), lipid particle, EC 3.1.1.3
   diglyceride (1-16:0, 2-16:1) + H2O → H+ + palmitoleate + 1-monoglyceride (16:0)  (lipid particle)
   Genes: TGL3
   Evidence: PMID 22345606

113. MAG lipase (1-16:0), lipid particle, EC 3.1.1.23
   H2O + 1-monoglyceride (16:0) → H+ + palmitate + glycerol  (lipid particle)
   Genes: YJU3
   Evidence: PMID 22345606

114. diacylglycerol acyltransferase (1-16:0, 2-18:1, 3-16:0), lipid particle, EC 2.3.1.20, 2.3.1.22
   palmitoyl-CoA + diglyceride (1-16:0, 2-18:1) → CoA + triglyceride (1-16:0, 2-18:1, 3-16:0)  (lipid particle)
   Genes: DGA1
   Evidence: PMID 22345606

115. TAG lipase (1-16:0, 2-18:1, 3-16:0), lipid particle, EC 3.1.1.-, 3.1.1.3
   triglyceride (1-16:0, 2-18:1, 3-16:0) + H2O → H+ + palmitate + diglyceride (1-16:0, 2-18:1)  (lipid particle)
   Genes: LDH1 or TGL4 or TGL3 or TGL5
   Evidence: PMID 22345606

116. diacylglycerol acyltransferase (1-16:0, 2-18:1, 3-16:1), lipid particle, EC 2.3.1.20, 2.3.1.22
   palmitoleoyl-CoA(4-) + diglyceride (1-16:0, 2-18:1) → CoA + triglyceride (1-16:0, 2-18:1, 3-16:1)  (lipid particle)
   Genes: DGA1
   Evidence: PMID 22345606

117. TAG lipase (1-16:0, 2-18:1, 3-16:1), lipid particle, EC 3.1.1.-, 3.1.1.3
   triglyceride (1-16:0, 2-18:1, 3-16:1) + H2O → H+ + palmitoleate + diglyceride (1-16:0, 2-18:1)  (lipid particle)
   Genes: LDH1 or TGL4 or TGL3 or TGL5
   Evidence: PMID 22345606

118. diacylglycerol acyltransferase (1-16:0, 2-18:1, 3-18:0), lipid particle, EC 2.3.1.20, 2.3.1.22
   stearoyl-CoA + diglyceride (1-16:0, 2-18:1) → CoA + triglyceride (1-16:0, 2-18:1, 3-18:0)  (lipid particle)
   Genes: DGA1
   Evidence: PMID 22345606

119. TAG lipase (1-16:0, 2-18:1, 3-18:0), lipid particle, EC 3.1.1.-, 3.1.1.3
   triglyceride (1-16:0, 2-18:1, 3-18:0) + H2O → H+ + stearate + diglyceride (1-16:0, 2-18:1)  (lipid particle)
   Genes: LDH1 or TGL4 or TGL3 or TGL5
   Evidence: PMID 22345606

120. diacylglycerol acyltransferase (1-16:0, 2-18:1, 3-18:1), lipid particle, EC 2.3.1.20, 2.3.1.22
   oleoyl-CoA + diglyceride (1-16:0, 2-18:1) → CoA + triglyceride (1-16:0, 2-18:1, 3-18:1)  (lipid particle)
   Genes: DGA1
   Evidence: PMID 22345606

121. TAG lipase (1-16:0, 2-18:1, 3-18:1), lipid particle, EC 3.1.1.-, 3.1.1.3
   triglyceride (1-16:0, 2-18:1, 3-18:1) + H2O → H+ + oleate + diglyceride (1-16:0, 2-18:1)  (lipid particle)
   Genes: LDH1 or TGL4 or TGL3 or TGL5
   Evidence: PMID 22345606

122. DAG lipase (1-16:0, 2-18:1), lipid particle, EC 3.1.1.3
   diglyceride (1-16:0, 2-18:1) + H2O → H+ + oleate + 1-monoglyceride (16:0)  (lipid particle)
   Genes: TGL3
   Evidence: PMID 22345606

123. diacylglycerol acyltransferase (1-16:1, 2-16:1, 3-16:0), lipid particle, EC 2.3.1.20, 2.3.1.22
   palmitoyl-CoA + diglyceride (1-16:1, 2-16:1) → CoA + triglyceride (1-16:1, 2-16:1, 3-16:0)  (lipid particle)
   Genes: DGA1
   Evidence: PMID 22345606

124. TAG lipase (1-16:1, 2-16:1, 3-16:0), lipid particle, EC 3.1.1.-, 3.1.1.3
   triglyceride (1-16:1, 2-16:1, 3-16:0) + H2O → H+ + palmitate + diglyceride (1-16:1, 2-16:1)  (lipid particle)
   Genes: LDH1 or TGL4 or TGL3 or TGL5
   Evidence: PMID 22345606

125. diacylglycerol acyltransferase (1-16:1, 2-16:1, 3-16:1), lipid particle, EC 2.3.1.20, 2.3.1.22
   palmitoleoyl-CoA(4-) + diglyceride (1-16:1, 2-16:1) → CoA + triglyceride (1-16:1, 2-16:1, 3-16:1)  (lipid particle)
   Genes: DGA1
   Evidence: PMID 22345606

126. TAG lipase (1-16:1, 2-16:1, 3-16:1), lipid particle, EC 3.1.1.-, 3.1.1.3
   triglyceride (1-16:1, 2-16:1, 3-16:1) + H2O → H+ + palmitoleate + diglyceride (1-16:1, 2-16:1)  (lipid particle)
   Genes: LDH1 or TGL4 or TGL3 or TGL5
   Evidence: PMID 22345606

127. diacylglycerol acyltransferase (1-16:1, 2-16:1, 3-18:0), lipid particle, EC 2.3.1.20, 2.3.1.22
   stearoyl-CoA + diglyceride (1-16:1, 2-16:1) → CoA + triglyceride (1-16:1, 2-16:1, 3-18:0)  (lipid particle)
   Genes: DGA1
   Evidence: PMID 22345606

128. TAG lipase (1-16:1, 2-16:1, 3-18:0), lipid particle, EC 3.1.1.-, 3.1.1.3
   triglyceride (1-16:1, 2-16:1, 3-18:0) + H2O → H+ + stearate + diglyceride (1-16:1, 2-16:1)  (lipid particle)
   Genes: LDH1 or TGL4 or TGL3 or TGL5
   Evidence: PMID 22345606

129. diacylglycerol acyltransferase (1-16:1, 2-16:1, 3-18:1), lipid particle, EC 2.3.1.20, 2.3.1.22
   oleoyl-CoA + diglyceride (1-16:1, 2-16:1) → CoA + triglyceride (1-16:1, 2-16:1, 3-18:1)  (lipid particle)
   Genes: DGA1
   Evidence: PMID 22345606

130. TAG lipase (1-16:1, 2-16:1, 3-18:1), lipid particle, EC 3.1.1.-, 3.1.1.3
   triglyceride (1-16:1, 2-16:1, 3-18:1) + H2O → H+ + oleate + diglyceride (1-16:1, 2-16:1)  (lipid particle)
   Genes: LDH1 or TGL4 or TGL3 or TGL5
   Evidence: PMID 22345606

131. DAG lipase (1-16:1, 2-16:1), lipid particle, EC 3.1.1.3
   diglyceride (1-16:1, 2-16:1) + H2O → H+ + palmitoleate + 1-monoglyceride (16:1)  (lipid particle)
   Genes: ATG15 or TGL3
   Evidence: PMID 22345606

132. MAG lipase (1-16:1), lipid particle, EC 3.1.1.23
   H2O + 1-monoglyceride (16:1) → H+ + palmitoleate + glycerol  (lipid particle)
   Genes: YJU3
   Evidence: PMID 22345606

133. diacylglycerol acyltransferase (1-16:1, 2-18:1, 3-16:0), lipid particle, EC 2.3.1.20, 2.3.1.22
   palmitoyl-CoA + diglyceride (1-16:1, 2-18:1) → CoA + triglyceride (1-16:1, 2-18:1, 3-16:0)  (lipid particle)
   Genes: DGA1
   Evidence: PMID 22345606

134. TAG lipase (1-16:1, 2-18:1, 3-16:0), lipid particle, EC 3.1.1.-, 3.1.1.3
   triglyceride (1-16:1, 2-18:1, 3-16:0) + H2O → H+ + palmitate + diglyceride (1-16:1, 2-18:1)  (lipid particle)
   Genes: LDH1 or TGL4 or TGL3 or TGL5
   Evidence: PMID 22345606

135. diacylglycerol acyltransferase (1-16:1, 2-18:1, 3-16:1), lipid particle, EC 2.3.1.20, 2.3.1.22
   palmitoleoyl-CoA(4-) + diglyceride (1-16:1, 2-18:1) → CoA + triglyceride (1-16:1, 2-18:1, 3-16:1)  (lipid particle)
   Genes: DGA1
   Evidence: PMID 22345606

136. TAG lipase (1-16:1, 2-18:1, 3-16:1), lipid particle, EC 3.1.1.-, 3.1.1.3
   triglyceride (1-16:1, 2-18:1, 3-16:1) + H2O → H+ + palmitoleate + diglyceride (1-16:1, 2-18:1)  (lipid particle)
   Genes: LDH1 or TGL4 or TGL3 or TGL5
   Evidence: PMID 22345606

137. diacylglycerol acyltransferase (1-16:1, 2-18:1, 3-18:0), lipid particle, EC 2.3.1.20, 2.3.1.22
   stearoyl-CoA + diglyceride (1-16:1, 2-18:1) → CoA + triglyceride (1-16:1, 2-18:1, 3-18:0)  (lipid particle)
   Genes: DGA1
   Evidence: PMID 22345606

138. TAG lipase (1-16:1, 2-18:1, 3-18:0), lipid particle, EC 3.1.1.-, 3.1.1.3
   triglyceride (1-16:1, 2-18:1, 3-18:0) + H2O → H+ + stearate + diglyceride (1-16:1, 2-18:1)  (lipid particle)
   Genes: LDH1 or TGL4 or TGL3 or TGL5
   Evidence: PMID 22345606

139. diacylglycerol acyltransferase (1-16:1, 2-18:1, 3-18:1), lipid particle, EC 2.3.1.20, 2.3.1.22
   oleoyl-CoA + diglyceride (1-16:1, 2-18:1) → CoA + triglyceride (1-16:1, 2-18:1, 3-18:1)  (lipid particle)
   Genes: DGA1
   Evidence: PMID 22345606

140. TAG lipase (1-16:1, 2-18:1, 3-18:1), lipid particle, EC 3.1.1.-, 3.1.1.3
   triglyceride (1-16:1, 2-18:1, 3-18:1) + H2O → H+ + oleate + diglyceride (1-16:1, 2-18:1)  (lipid particle)
   Genes: LDH1 or TGL4 or TGL3 or TGL5
   Evidence: PMID 22345606

141. DAG lipase (1-16:1, 2-18:1), lipid particle, EC 3.1.1.3
   diglyceride (1-16:1, 2-18:1) + H2O → H+ + oleate + 1-monoglyceride (16:1)  (lipid particle)
   Genes: TGL3
   Evidence: PMID 22345606

142. diacylglycerol acyltransferase (1-18:0, 2-16:1, 3-16:0), lipid particle, EC 2.3.1.20, 2.3.1.22
   palmitoyl-CoA + diglyceride (1-18:0, 2-16:1) → CoA + triglyceride (1-18:0, 2-16:1, 3-16:0)  (lipid particle)
   Genes: DGA1
   Evidence: PMID 22345606

143. TAG lipase (1-18:0, 2-16:1, 3-16:0), lipid particle, EC 3.1.1.-, 3.1.1.3
   triglyceride (1-18:0, 2-16:1, 3-16:0) + H2O → H+ + palmitate + diglyceride (1-18:0, 2-16:1)  (lipid particle)
   Genes: LDH1 or TGL4 or TGL3 or TGL5
   Evidence: PMID 22345606

144. diacylglycerol acyltransferase (1-18:0, 2-16:1, 3-16:1), lipid particle, EC 2.3.1.20, 2.3.1.22
   palmitoleoyl-CoA(4-) + diglyceride (1-18:0, 2-16:1) → CoA + triglyceride (1-18:0, 2-16:1, 3-16:1)  (lipid particle)
   Genes: DGA1
   Evidence: PMID 22345606

145. TAG lipase (1-18:0, 2-16:1, 3-16:1), lipid particle, EC 3.1.1.-, 3.1.1.3
   triglyceride (1-18:0, 2-16:1, 3-16:1) + H2O → H+ + palmitoleate + diglyceride (1-18:0, 2-16:1)  (lipid particle)
   Genes: LDH1 or TGL4 or TGL3 or TGL5
   Evidence: PMID 22345606

146. diacylglycerol acyltransferase (1-18:0, 2-16:1, 3-18:0), lipid particle, EC 2.3.1.20, 2.3.1.22
   stearoyl-CoA + diglyceride (1-18:0, 2-16:1) → CoA + triglyceride (1-18:0, 2-16:1, 3-18:0)  (lipid particle)
   Genes: DGA1
   Evidence: PMID 22345606

147. TAG lipase (1-18:0, 2-16:1, 3-18:0), lipid particle, EC 3.1.1.-, 3.1.1.3
   triglyceride (1-18:0, 2-16:1, 3-18:0) + H2O → H+ + stearate + diglyceride (1-18:0, 2-16:1)  (lipid particle)
   Genes: LDH1 or TGL4 or TGL3 or TGL5
   Evidence: PMID 22345606

148. diacylglycerol acyltransferase (1-18:0, 2-16:1, 3-18:1), lipid particle, EC 2.3.1.20, 2.3.1.22
   oleoyl-CoA + diglyceride (1-18:0, 2-16:1) → CoA + triglyceride (1-18:0, 2-16:1, 3-18:1)  (lipid particle)
   Genes: DGA1
   Evidence: PMID 22345606

149. TAG lipase (1-18:0, 2-16:1, 3-18:1), lipid particle, EC 3.1.1.-, 3.1.1.3
   triglyceride (1-18:0, 2-16:1, 3-18:1) + H2O → H+ + oleate + diglyceride (1-18:0, 2-16:1)  (lipid particle)
   Genes: LDH1 or TGL4 or TGL3 or TGL5
   Evidence: PMID 22345606

150. DAG lipase (1-18:0, 2-16:1), lipid particle, EC 3.1.1.3
   diglyceride (1-18:0, 2-16:1) + H2O → H+ + palmitoleate + 1-monoglyceride (18:0)  (lipid particle)
   Genes: TGL3
   Evidence: PMID 22345606

151. MAG lipase (1-18:0), lipid particle, EC 3.1.1.23
   H2O + 1-monoglyceride (18:0) → H+ + stearate + glycerol  (lipid particle)
   Genes: YJU3
   Evidence: PMID 22345606

152. diacylglycerol acyltransferase (1-18:0, 2-18:1, 3-16:0), lipid particle, EC 2.3.1.20, 2.3.1.22
   palmitoyl-CoA + diglyceride (1-18:0, 2-18:1) → CoA + triglyceride (1-18:0, 2-18:1, 3-16:0)  (lipid particle)
   Genes: DGA1
   Evidence: PMID 22345606

153. TAG lipase (1-18:0, 2-18:1, 3-16:0), lipid particle, EC 3.1.1.-, 3.1.1.3
   triglyceride (1-18:0, 2-18:1, 3-16:0) + H2O → H+ + palmitate + diglyceride (1-18:0, 2-18:1)  (lipid particle)
   Genes: LDH1 or TGL4 or TGL3 or TGL5
   Evidence: PMID 22345606

154. diacylglycerol acyltransferase (1-18:0, 2-18:1, 3-16:1), lipid particle, EC 2.3.1.20, 2.3.1.22
   palmitoleoyl-CoA(4-) + diglyceride (1-18:0, 2-18:1) → CoA + triglyceride (1-18:0, 2-18:1, 3-16:1)  (lipid particle)
   Genes: DGA1
   Evidence: PMID 22345606

155. TAG lipase (1-18:0, 2-18:1, 3-16:1), lipid particle, EC 3.1.1.-, 3.1.1.3
   triglyceride (1-18:0, 2-18:1, 3-16:1) + H2O → H+ + palmitoleate + diglyceride (1-18:0, 2-18:1)  (lipid particle)
   Genes: LDH1 or TGL4 or TGL3 or TGL5
   Evidence: PMID 22345606

156. diacylglycerol acyltransferase (1-18:0, 2-18:1, 3-18:0), lipid particle, EC 2.3.1.20, 2.3.1.22
   stearoyl-CoA + diglyceride (1-18:0, 2-18:1) → CoA + triglyceride (1-18:0, 2-18:1, 3-18:0)  (lipid particle)
   Genes: DGA1
   Evidence: PMID 22345606

157. TAG lipase (1-18:0, 2-18:1, 3-18:0), lipid particle, EC 3.1.1.-, 3.1.1.3
   triglyceride (1-18:0, 2-18:1, 3-18:0) + H2O → H+ + stearate + diglyceride (1-18:0, 2-18:1)  (lipid particle)
   Genes: LDH1 or TGL4 or TGL3 or TGL5
   Evidence: PMID 22345606

158. diacylglycerol acyltransferase (1-18:0, 2-18:1, 3-18:1), lipid particle, EC 2.3.1.20, 2.3.1.22
   oleoyl-CoA + diglyceride (1-18:0, 2-18:1) → CoA + triglyceride (1-18:0, 2-18:1, 3-18:1)  (lipid particle)
   Genes: DGA1
   Evidence: PMID 22345606

159. TAG lipase (1-18:0, 2-18:1, 3-18:1), lipid particle, EC 3.1.1.-, 3.1.1.3
   triglyceride (1-18:0, 2-18:1, 3-18:1) + H2O → H+ + oleate + diglyceride (1-18:0, 2-18:1)  (lipid particle)
   Genes: LDH1 or TGL4 or TGL3 or TGL5
   Evidence: PMID 22345606

160. DAG lipase (1-18:0, 2-18:1), lipid particle, EC 3.1.1.3
   diglyceride (1-18:0, 2-18:1) + H2O → H+ + oleate + 1-monoglyceride (18:0)  (lipid particle)
   Genes: TGL3
   Evidence: PMID 22345606

161. diacylglycerol acyltransferase (1-18:1, 2-16:1, 3-16:0), lipid particle, EC 2.3.1.20, 2.3.1.22
   palmitoyl-CoA + diglyceride (1-18:1, 2-16:1) → CoA + triglyceride (1-18:1, 2-16:1, 3-16:0)  (lipid particle)
   Genes: DGA1
   Evidence: PMID 22345606

162. TAG lipase (1-18:1, 2-16:1, 3-16:0), lipid particle, EC 3.1.1.-, 3.1.1.3
   triglyceride (1-18:1, 2-16:1, 3-16:0) + H2O → H+ + palmitate + diglyceride (1-18:1, 2-16:1)  (lipid particle)
   Genes: LDH1 or TGL4 or TGL3 or TGL5
   Evidence: PMID 22345606

163. diacylglycerol acyltransferase (1-18:1, 2-16:1, 3-16:1), lipid particle, EC 2.3.1.20, 2.3.1.22
   palmitoleoyl-CoA(4-) + diglyceride (1-18:1, 2-16:1) → CoA + triglyceride (1-18:1, 2-16:1, 3-16:1)  (lipid particle)
   Genes: DGA1
   Evidence: PMID 22345606

164. TAG lipase (1-18:1, 2-16:1, 3-16:1), lipid particle, EC 3.1.1.-, 3.1.1.3
   triglyceride (1-18:1, 2-16:1, 3-16:1) + H2O → H+ + palmitoleate + diglyceride (1-18:1, 2-16:1)  (lipid particle)
   Genes: LDH1 or TGL4 or TGL3 or TGL5
   Evidence: PMID 22345606

165. diacylglycerol acyltransferase (1-18:1, 2-16:1, 3-18:0), lipid particle, EC 2.3.1.20, 2.3.1.22
   stearoyl-CoA + diglyceride (1-18:1, 2-16:1) → CoA + triglyceride (1-18:1, 2-16:1, 3-18:0)  (lipid particle)
   Genes: DGA1
   Evidence: PMID 22345606

166. TAG lipase (1-18:1, 2-16:1, 3-18:0), lipid particle, EC 3.1.1.-, 3.1.1.3
   triglyceride (1-18:1, 2-16:1, 3-18:0) + H2O → H+ + stearate + diglyceride (1-18:1, 2-16:1)  (lipid particle)
   Genes: LDH1 or TGL4 or TGL3 or TGL5
   Evidence: PMID 22345606

167. diacylglycerol acyltransferase (1-18:1, 2-16:1, 3-18:1), lipid particle, EC 2.3.1.20, 2.3.1.22
   oleoyl-CoA + diglyceride (1-18:1, 2-16:1) → CoA + triglyceride (1-18:1, 2-16:1, 3-18:1)  (lipid particle)
   Genes: DGA1
   Evidence: PMID 22345606

168. TAG lipase (1-18:1, 2-16:1, 3-18:1), lipid particle, EC 3.1.1.-, 3.1.1.3
   triglyceride (1-18:1, 2-16:1, 3-18:1) + H2O → H+ + oleate + diglyceride (1-18:1, 2-16:1)  (lipid particle)
   Genes: LDH1 or TGL4 or TGL3 or TGL5
   Evidence: PMID 22345606

169. DAG lipase (1-18:1, 2-16:1), lipid particle, EC 3.1.1.3
   diglyceride (1-18:1, 2-16:1) + H2O → H+ + palmitoleate + 1-monoglyceride (18:1)  (lipid particle)
   Genes: TGL3
   Evidence: PMID 22345606

170. MAG lipase (1-18:1), lipid particle, EC 3.1.1.23
   H2O + 1-monoglyceride (18:1) → H+ + oleate + glycerol  (lipid particle)
   Genes: YJU3
   Evidence: PMID 22345606

171. diacylglycerol acyltransferase (1-18:1, 2-18:1, 3-16:0), lipid particle, EC 2.3.1.20, 2.3.1.22
   palmitoyl-CoA + diglyceride (1-18:1, 2-18:1) → CoA + triglyceride (1-18:1, 2-18:1, 3-16:0)  (lipid particle)
   Genes: DGA1
   Evidence: PMID 22345606

172. TAG lipase (1-18:1, 2-18:1, 3-16:0), lipid particle, EC 3.1.1.-, 3.1.1.3
   triglyceride (1-18:1, 2-18:1, 3-16:0) + H2O → H+ + palmitate + diglyceride (1-18:1, 2-18:1)  (lipid particle)
   Genes: LDH1 or TGL4 or TGL3 or TGL5
   Evidence: PMID 22345606

173. diacylglycerol acyltransferase (1-18:1, 2-18:1, 3-16:1), lipid particle, EC 2.3.1.20, 2.3.1.22
   palmitoleoyl-CoA(4-) + diglyceride (1-18:1, 2-18:1) → CoA + triglyceride (1-18:1, 2-18:1, 3-16:1)  (lipid particle)
   Genes: DGA1
   Evidence: PMID 22345606

174. TAG lipase (1-18:1, 2-18:1, 3-16:1), lipid particle, EC 3.1.1.-, 3.1.1.3
   triglyceride (1-18:1, 2-18:1, 3-16:1) + H2O → H+ + palmitoleate + diglyceride (1-18:1, 2-18:1)  (lipid particle)
   Genes: LDH1 or TGL4 or TGL3 or TGL5
   Evidence: PMID 22345606

175. diacylglycerol acyltransferase (1-18:1, 2-18:1, 3-18:0), lipid particle, EC 2.3.1.20, 2.3.1.22
   stearoyl-CoA + diglyceride (1-18:1, 2-18:1) → CoA + triglyceride (1-18:1, 2-18:1, 3-18:0)  (lipid particle)
   Genes: DGA1
   Evidence: PMID 22345606

176. TAG lipase (1-18:1, 2-18:1, 3-18:0), lipid particle, EC 3.1.1.-, 3.1.1.3
   triglyceride (1-18:1, 2-18:1, 3-18:0) + H2O → H+ + stearate + diglyceride (1-18:1, 2-18:1)  (lipid particle)
   Genes: LDH1 or TGL4 or TGL3 or TGL5
   Evidence: PMID 22345606

177. diacylglycerol acyltransferase (1-18:1, 2-18:1, 3-18:1), lipid particle, EC 2.3.1.20, 2.3.1.22
   oleoyl-CoA + diglyceride (1-18:1, 2-18:1) → CoA + triglyceride (1-18:1, 2-18:1, 3-18:1)  (lipid particle)
   Genes: DGA1
   Evidence: PMID 22345606

178. TAG lipase (1-18:1, 2-18:1, 3-18:1), lipid particle, EC 3.1.1.-, 3.1.1.3
   triglyceride (1-18:1, 2-18:1, 3-18:1) + H2O → H+ + oleate + diglyceride (1-18:1, 2-18:1)  (lipid particle)
   Genes: LDH1 or TGL4 or TGL3 or TGL5
   Evidence: PMID 22345606

179. DAG lipase (1-18:1, 2-18:1), lipid particle, EC 3.1.1.3
   diglyceride (1-18:1, 2-18:1) + H2O → H+ + oleate + 1-monoglyceride (18:1)  (lipid particle)
   Genes: TGL3
   Evidence: PMID 22345606

180. DGPP phosphatase (1-16:0, 2-16:1), vacuolar membrane, EC 3.1.3.4, 3.1.3.81
   H2O + 1,2-diacylglycerol 3-diphosphate (1-16:0, 2-16:1) → phosphatidate (1-16:0, 2-16:1) + phosphate + 2 H+  (vacuolar membrane)
   Genes: DPP1
   Evidence: PMID 22345606
   Note: model.S(1658,1898) curated (PR #222)

181. PA kinase (1-16:0, 2-16:1), vacuolar membrane
   phosphatidate (1-16:0, 2-16:1) + H+ + ATP ⇌ ADP + 1,2-diacylglycerol 3-diphosphate (1-16:0, 2-16:1)  (vacuolar membrane)
   Note: model.S(1658,2942) curated (PR #222)

182. DGPP phosphatase (1-16:1, 2-16:1), vacuolar membrane, EC 3.1.3.4, 3.1.3.81
   H2O + 1,2-diacylglycerol 3-diphosphate (1-16:1, 2-16:1) → phosphate + phosphatidate (1-16:1, 2-16:1) + 2 H+  (vacuolar membrane)
   Genes: DPP1
   Evidence: PMID 22345606
   Note: model.S(1658,1899) curated (PR #222)

183. PA kinase (1-16:1, 2-16:1), vacuolar membrane
   phosphatidate (1-16:1, 2-16:1) + H+ + ATP ⇌ ADP + 1,2-diacylglycerol 3-diphosphate (1-16:1, 2-16:1)  (vacuolar membrane)
   Note: model.S(1658,2943) curated (PR #222)

184. DGPP phosphatase (1-18:0, 2-16:1), vacuolar membrane, EC 3.1.3.4, 3.1.3.81
   H2O + 1,2-diacylglycerol 3-diphosphate (1-18:0, 2-16:1) → phosphate + phosphatidate (1-18:0, 2-16:1) + 2 H+  (vacuolar membrane)
   Genes: DPP1
   Evidence: PMID 22345606
   Note: model.S(1658,1900) curated (PR #222)

185. PA kinase (1-18:0, 2-16:1), vacuolar membrane
   phosphatidate (1-18:0, 2-16:1) + H+ + ATP ⇌ ADP + 1,2-diacylglycerol 3-diphosphate (1-18:0, 2-16:1)  (vacuolar membrane)
   Note: model.S(1658,2944) curated (PR #222)

186. DGPP phosphatase (1-18:1, 2-16:1), vacuolar membrane, EC 3.1.3.4, 3.1.3.81
   H2O + 1,2-diacylglycerol 3-diphosphate (1-18:1, 2-16:1) → phosphate + phosphatidate (1-18:1, 2-16:1) + 2 H+  (vacuolar membrane)
   Genes: DPP1
   Evidence: PMID 22345606
   Note: model.S(1658,1901) curated (PR #222)

187. PA kinase (1-18:1, 2-16:1), vacuolar membrane
   phosphatidate (1-18:1, 2-16:1) + H+ + ATP ⇌ ADP + 1,2-diacylglycerol 3-diphosphate (1-18:1, 2-16:1)  (vacuolar membrane)
   Note: model.S(1658,2945) curated (PR #222)

188. DGPP phosphatase (1-16:0, 2-18:1), vacuolar membrane, EC 3.1.3.4, 3.1.3.81
   H2O + 1,2-diacylglycerol 3-diphosphate (1-16:0, 2-18:1) → phosphate + phosphatidate (1-16:0, 2-18:1) + 2 H+  (vacuolar membrane)
   Genes: DPP1
   Evidence: PMID 22345606
   Note: model.S(1658,1902) curated (PR #222)

189. PA kinase (1-16:0, 2-18:1), vacuolar membrane
   phosphatidate (1-16:0, 2-18:1) + H+ + ATP ⇌ ADP + 1,2-diacylglycerol 3-diphosphate (1-16:0, 2-18:1)  (vacuolar membrane)
   Note: model.S(1658,2946) curated (PR #222)

190. DGPP phosphatase (1-16:1, 2-18:1), vacuolar membrane, EC 3.1.3.4, 3.1.3.81
   H2O + 1,2-diacylglycerol 3-diphosphate (1-16:1, 2-18:1) → phosphate + phosphatidate (1-16:1, 2-18:1) + 2 H+  (vacuolar membrane)
   Genes: DPP1
   Evidence: PMID 22345606
   Note: model.S(1658,1903) curated (PR #222)

191. PA kinase (1-16:1, 2-18:1), vacuolar membrane
   phosphatidate (1-16:1, 2-18:1) + H+ + ATP ⇌ ADP + 1,2-diacylglycerol 3-diphosphate (1-16:1, 2-18:1)  (vacuolar membrane)
   Note: model.S(1658,2947) curated (PR #222)

192. DGPP phosphatase (1-18:0, 2-18:1), vacuolar membrane, EC 3.1.3.4, 3.1.3.81
   H2O + 1,2-diacylglycerol 3-diphosphate (1-18:0, 2-18:1) → phosphate + phosphatidate (1-18:0, 2-18:1) + 2 H+  (vacuolar membrane)
   Genes: DPP1
   Evidence: PMID 22345606
   Note: model.S(1658,1904) curated (PR #222)

193. PA kinase (1-18:0, 2-18:1), vacuolar membrane
   phosphatidate (1-18:0, 2-18:1) + H+ + ATP ⇌ ADP + 1,2-diacylglycerol 3-diphosphate (1-18:0, 2-18:1)  (vacuolar membrane)
   Note: model.S(1658,2948) curated (PR #222)

194. DGPP phosphatase (1-18:1, 2-18:1), vacuolar membrane, EC 3.1.3.4, 3.1.3.81
   H2O + 1,2-diacylglycerol 3-diphosphate (1-18:1, 2-18:1) → phosphate + phosphatidate (1-18:1, 2-18:1) + 2 H+  (vacuolar membrane)
   Genes: DPP1
   Evidence: PMID 22345606
   Note: model.S(1658,1905) curated (PR #222)

195. PA kinase (1-18:1, 2-18:1), vacuolar membrane
   phosphatidate (1-18:1, 2-18:1) + H+ + ATP ⇌ ADP + 1,2-diacylglycerol 3-diphosphate (1-18:1, 2-18:1)  (vacuolar membrane)
   Note: model.S(1658,2949) curated (PR #222)